One subsystem of output_orthofinder_from_IAI1 (PaulineGHG/aucomana), a genome-scale metabolic model of an organism or community that the file does not name: 4 reactions and 7 genes.

reaction | equation | compartment | EC | gene rule | PMID
alanine racemase 2, PLP-binding | L-alanine <-> D-alanine | cytosol | - | (SF4152) or (SF1179) | -
aspartate aminotransferase, PLP-dependent | L-aspartate + 2-oxoglutarate <-> oxaloacetate + L-glutamate | cytosol | - | SF0925 | -
malate dehydrogenase, NAD(P)-binding | (S)-malate + NAD+ <-> oxaloacetate + NADH + H+ | cytosol | - | (SF3276) or (SF1746) | -
pyruvate kinase I | H+ + phosphoenolpyruvate + ADP -> pyruvate + ATP | cytosol | - | (SF1705) or (SF1864) | -

Genes: SF4152, SF1179, SF0925, SF3276, SF1746, SF1705, SF1864

Subsystem: anaerobic energy metabolism (invertebrates, cytosol)